iPN730_A (itsamit/Lachancea-kluyveri): Alanine, aspartate and glutamate metabolism
Organism: an organism or community that the file does not name
9 reactions and 9 genes.
The model file names no subsystems; reactions are grouped by the subsystem or pathway that their identifiers have in BiGG, VMH, KEGG or MetaCyc, so a group may be only a fragment of its pathway.

reaction | equation | compartment | EC | gene rule | PMID
rxn00555_c0: glutamine fructose 6 phosphate transaminase | L_Glutamine + D fructose 6 phosphate → L_Glutamate + D Glucosamine phosphate | cytosol | 2.6.1.16 | G_PCCGCIGL_03677 | -
rxn00260_c0: aspartate transaminase | L_Aspartate + 2_Oxoglutarate ⇌ L_Glutamate + Oxaloacetate | cytosol | 2.6.1.1 | G_PCCGCIGL_03767 | -
rxn00194_c0: Glutamate Decarboxylase | L_Glutamate + H plus → GABA + CO2 | cytosol | 4.1.1.15 | G_PCCGCIGL_01123 | -
rxn00416_c0: asparagine synthase glutamine hydrolysing | L_Glutamine + L_Aspartate + ATP + H2O → L_Asparagine + L_Glutamate + PPi + AMP + H plus | cytosol | 6.3.5.4 | G_PCCGCIGL_04648 or G_PCCGCIGL_02548 | -
rxn00069_c0: glutamate synthase NADH2 | NADH + L_Glutamine + 2_Oxoglutarate + H plus → NAD + 2 L_Glutamate | cytosol | 1.4.1.14 | G_PCCGCIGL_05145 | -
rxn00191_m0: L alanine transaminase mitochondrial | 2_Oxoglutarate + L_Alanine ⇌ L_Glutamate + Pyruvate | mitochondria | 2.6.1.2 | G_PCCGCIGL_07729 | -
rxn00260_m0: aspartate transaminase | 2_Oxoglutarate + L_Aspartate ⇌ L_Glutamate + Oxaloacetate | mitochondria | 2.6.1.1 | G_PCCGCIGL_03679 | -
rxn00509_c0: succinate semialdehyde dehydrogenase NADP | 4_Oxobutanoate + NADP + H2O → Succinate + NADPH + 2 H plus | cytosol | 1.2.1.16, 1.2.1.79 | G_PCCGCIGL_02317 | -
rxn00260_z6: aspartate transaminase peroxisomal | 2_Oxoglutarate + L_Aspartate ⇌ L_Glutamate + Oxaloacetate | peroxisome | 2.6.1.1 | G_PCCGCIGL_03767 | -

Genes: G_PCCGCIGL_03677, G_PCCGCIGL_04648, G_PCCGCIGL_02548, G_PCCGCIGL_07729, G_PCCGCIGL_02317, G_PCCGCIGL_03767, G_PCCGCIGL_01123, G_PCCGCIGL_03679, G_PCCGCIGL_05145